One subsystem of Bacteroides pyogenes DSM20611 (epalanques/MSBHH), a genome-scale metabolic model of Bacteroides pyogenes DSM 20611 = JCM 6294: 14 reactions and 18 genes.

reaction | equation | compartment | EC | gene rule | PMID
N-Acetylneuraminate lyase | N-acetylneuraminate -> N-acetyl-D-mannosamine + pyruvate | cytosol | 4.1.3.3 | g.207059.CDS.440 or g.207059.CDS.440 | -
N-acetylglucosamine 2-epimerase | N-acetyl-D-glucosamine <-> N-acetyl-D-mannosamine | cytosol | 5.1.3.8 | g.207059.CDS.327 | -
UDP-N-acetyl-D-glucosamine 2-epimerase (Hydrolysis) | H2O + UDP-N-acetyl-alpha-D-glucosamine(2-) <-> H+ + N-acetyl-D-mannosamine + UDP | cytosol | 5.1.3.14 | g.207059.CDS.3004 | -
Hexosaminidase | H2O + N,N-diacetylchitobiose <-> 2 N-acetyl-D-glucosamine | cytosol | 3.2.1.52 | g.207059.CDS.1037 or g.207059.CDS.2405 or g.207059.CDS.808 or g.207059.CDS.133 or g.207059.CDS.2629 or g.207059.CDS.218 | -
N-Acetyl-D-glucosamine amidohydrolase | H2O + N-acetyl-D-glucosamine -> acetate + D-Glucosamine | cytosol | - | g.207059.CDS.1828 | -
CDPglucose 4,6-hydro-lyase | CDPglucose -> H2O + CDP-4-dehydro-6-deoxy-D-glucose | cytosol | 4.2.1.45 | g.207059.CDS.1949 | -
CMP sialic acid synthase | N-acetylneuraminate + CTP -> Diphosphate + CMP-N-acetyl-beta-neuraminate(2-) | cytosol | 2.7.7.43 | g.207059.CDS.2741 | -
UDP-N-acetylglucosamine diphosphorylase | H+ + UTP + N-Acetyl-D-glucosamine 1-phosphate -> Diphosphate + UDP-N-acetyl-alpha-D-glucosamine(2-) | cytosol | 2.7.7.23 | unknown gene | -
UDP-N-acetylglucosamine 2-epimerase | UDP-N-acetyl-alpha-D-glucosamine(2-) <-> UDP-N-acetyl-D-mannosamine | cytosol | 5.1.3.14 | g.207059.CDS.3004 | -
UDP-N-acetylglucosamine 4-epimerase | UDP-N-acetyl-alpha-D-glucosamine(2-) <-> UDP-N-acetyl-D-galactosamine(2-) | cytosol | 5.1.3.7 | g.207059.CDS.681 or g.207059.CDS.1769 | -
UDP-N-acetylglucosamine acyltransferase | (R)-3-Hydroxytetradecanoyl-[acyl-carrier protein] + UDP-N-acetyl-alpha-D-glucosamine(2-) <-> acyl carrier protein + UDP-3-O-(3-hydroxytetradecanoyl)-N-acetylglucosamine | cytosol | 2.3.1.129 | g.207059.CDS.1594 | -
UDP-N-acetylglucosamine 1-carboxyvinyltransferase (EC 2.5.1.7) | Phosphoenolpyruvate + UDP-N-acetyl-alpha-D-glucosamine(2-) <-> phosphate + UDP-N-acetyl-3-O-(1-carboxyvinyl)-D-glucosamine | cytosol | 2.5.1.7 | g.207059.CDS.1100 | -
glucosamine-6-phosphate deaminase | H2O + D-Glucosamine 6-phosphate -> Ammonium + D-Fructose 6-phosphate | cytosol | 3.5.99.6 | g.207059.CDS.803 or g.207059.CDS.177 | -
glutamine-fructose-6-phosphate transaminase | L-glutamine + D-Fructose 6-phosphate -> L-glutamate(1-) + D-Glucosamine 6-phosphate | cytosol | 2.6.1.16 | unknown gene | -

Genes: g.207059.CDS.327, g.207059.CDS.1828, g.207059.CDS.440, g.207059.CDS.1037, g.207059.CDS.2405, g.207059.CDS.808, g.207059.CDS.133, g.207059.CDS.2629, g.207059.CDS.218, g.207059.CDS.1949, g.207059.CDS.2741, g.207059.CDS.803, g.207059.CDS.177, g.207059.CDS.3004, g.207059.CDS.681, g.207059.CDS.1769, g.207059.CDS.1594, g.207059.CDS.1100

Subsystem: Aminosugar metabolism